Pathway: Starch and sucrose metabolism - Streptococcus pyogenes STAB901 (serotype M44)
KEGG pathway spyo00500
Organism: Streptococcus pyogenes STAB901 (serotype M44) (Prokaryotes > Bacteria > Bacilli > Streptococcus)
Derived from the reference map by orthology, which does not show that the pathway is active here.
Class: Metabolism > Carbohydrate metabolism

Glycogen degradation, glycogen => glucose-6P (module M00855, partly present)
(1) Starch => D-Glucose 1-phosphate. Starch + Orthophosphate <=> Amylose + D-Glucose 1-phosphate (R02111, EC 2.4.1.1). Catalysed by glycogen phosphorylase: STAB901_05560; 4-alpha-glucanotransferase: STAB901_05565.
(2) D-Glucose 1-phosphate <=> D-Glucose 6-phosphate (R08639, EC 5.4.2.2). Catalysed by phosphoglucomutase: STAB901_05280.

Further reactions
  D-Glucose 1-phosphate => UDP-glucose. UTP + D-Glucose 1-phosphate <=> Diphosphate + UDP-glucose (R00289, EC 2.7.7.9). Catalysed by UTP--glucose-1-phosphate uridylyltransferase: STAB901_01210, STAB901_09030.
  D-Glucose => D-Glucose 6-phosphate. ATP + D-Glucose <=> ADP + D-Glucose 6-phosphate (R00299, EC 2.7.1.2). Catalysed by glucokinase: STAB901_06275.
  D-Glucose 6-phosphate <=> D-Fructose 6-phosphate (R00771, EC 5.3.1.9). Catalysed by glucose-6-phosphate isomerase: pgi (STAB901_01185).
  alpha,alpha'-Trehalose 6-phosphate => D-Glucose + D-Glucose 6-phosphate. H2O + alpha,alpha'-Trehalose 6-phosphate <=> D-Glucose + D-Glucose 6-phosphate (R00837, EC 3.2.1.93). Catalysed by trehalose-6-phosphate hydrolase: STAB901_08675.
  alpha,alpha-Trehalose => alpha,alpha'-Trehalose 6-phosphate. alpha,alpha-Trehalose + Protein N(pi)-phospho-L-histidine <=> alpha,alpha'-Trehalose 6-phosphate + Protein histidine (R02780, EC 2.7.1.201). Catalysed by trehalose PTS system EIIBC or EIIBCA component: STAB901_08680.
  Cellobiose => 6-Phospho-beta-D-glucosyl-(1,4)-D-glucose. Protein N(pi)-phospho-L-histidine + Cellobiose <=> Protein histidine + 6-Phospho-beta-D-glucosyl-(1,4)-D-glucose (R11172, EC 2.7.1.205). Catalysed by cellobiose PTS system EIIA component: STAB901_05670, STAB901_08505; cellobiose PTS system EIIB component: STAB901_05675, STAB901_08500; cellobiose PTS system EIIC component: STAB901_05660, STAB901_08495.
  6-Phospho-beta-D-glucosyl-(1,4)-D-glucose => D-Glucose 6-phosphate + D-Glucose. 6-Phospho-beta-D-glucosyl-(1,4)-D-glucose + H2O <=> D-Glucose + D-Glucose 6-phosphate (R00839, EC 3.2.1.86). Catalysed by 6-phospho-beta-glucosidase: STAB901_05690, STAB901_02665, STAB901_06550.
  Maltose => Maltose 6'-phosphate. Protein N(pi)-phospho-L-histidine + Maltose <=> Protein histidine + Maltose 6'-phosphate (R04111, EC 2.7.1.208). Catalysed by maltose PTS system EIICB or EIICBA component: STAB901_08230.
  Maltose 6'-phosphate => Maltose. Maltose 6'-phosphate + H2O <=> Maltose + Orthophosphate (R10486, EC 3.1.3.90). Catalysed by maltose 6'-phosphate phosphatase: STAB901_08225.
  Maltose => D-Glucose + Amylose. Amylose + n D-Glucose <=> n Maltose (R05196, EC 2.4.1.25). Catalysed by 4-alpha-glucanotransferase: STAB901_05565.
  Sucrose => D-Glucose + D-Fructose. Sucrose + H2O <=> D-Fructose + D-Glucose (R00801, EC 3.2.1.26). Catalysed by beta-fructofuranosidase: STAB901_07470.
  D-Fructose => D-Fructose 6-phosphate. ATP + D-Fructose <=> ADP + D-Fructose 6-phosphate (R00760, EC 2.7.1.4). Catalysed by fructokinase: STAB901_07455.
  Sucrose => Sucrose 6-phosphate. Sucrose + Protein N(pi)-phospho-L-histidine <=> Sucrose 6-phosphate + Protein histidine (R00811, EC 2.7.1.211). Catalysed by sucrose PTS system EIIBCA or EIIBC component: STAB901_07465.
  Sucrose 6-phosphate => D-Fructose + D-Glucose 6-phosphate. Sucrose 6-phosphate + H2O <=> D-Fructose + D-Glucose 6-phosphate (R03921, EC 3.2.1.26). Catalysed by beta-fructofuranosidase: STAB901_07470.
